Cardiolipin Biosynthesis CL(i-14:0/i-14:0/i-16:0/i-21:0) (SMP0062487, PW063439)

Organism: Homo sapiens
Category: Disease

Summary:
Cardiolipin (CL) is an important component of the inner mitochondrial membrane where it constitutes about 20% of the total lipid composition. It is essential for the optimal function of numerous enzymes that are involved in mitochondrial energy metabolism. (Wikipedia) Cardiolipin biosynthesis occurs mainly in the mitochondria, but there also exists an alternative synthesis route for CDP-diacylglycerol that takes place in the endoplasmic reticulum. This second route may supplement this pathway. All membrane-localized enzymes are coloured dark green in the image. First, dihydroxyacetone phosphate (or glycerone phosphate) from glycolysis is used by the cytosolic enzyme glycerol-3-phosphate dehydrogenase [NAD(+)] to synthesize sn-glycerol 3-phosphate. Second, the mitochondrial outer membrane enzyme glycerol-3-phosphate acyltransferase esterifies an acyl-group to the sn-1 position of sn-glycerol 3-phosphate to form 1-acyl-sn-glycerol 3-phosphate (lysophosphatidic acid or LPA). Third, the enzyme 1-acyl-sn-glycerol-3-phosphate acyltransferase converts LPA into phosphatidic acid (PA or 1,2-diacyl-sn-glycerol 3-phosphate) by esterifying an acyl-group to the sn-2 position of the glycerol backbone. PA is then transferred to the inner mitochondrial membrane to continue cardiolipin synthesis. Fourth, magnesium-dependent phosphatidate cytidylyltransferase catalyzes the conversion of PA into CDP-diacylglycerol. Fifth, CDP-diacylglycerol--glycerol-3-phosphate 3-phosphatidyltransferase synthesizes phosphatidylglycerophosphate (PGP). Sixth, phosphatidylglycerophosphatase and protein-tyrosine phosphatase dephosphorylates PGP to form phosphatidylglycerol (PG). Last, cardiolipin synthase catalyzes the synthesis of cardiolipin by transferring a phosphatidyl group from a second CDP-diacylglycerol to PG. It requires a divalent metal cation cofactor. Newly synthesized cardiolipins undergo remodeling, a process carried out by the enzyme tafazzin. A mutated tafazzin gene disrupts this post-synthetic remodeling and causes Barth syndrome (BTHS), an X-linked human disease (PMID: 16973164). BTHS patients seem to lack acyl specificity and consequently, many potential cardiolipin species can exist (PMID: 16226238).

Reactions and transport:
1. NADH + Dihydroxyacetone phosphate + Hydrogen Ion => NAD + Glycerol 3-phosphate; catalysed by Glycerol-3-phosphate dehydrogenase [NAD(+)], cytoplasmic (GPD1)
2. Isotetradecanoyl-CoA + Glycerol 3-phosphate => Coenzyme A + LPA(i-14:0/0:0); catalysed by Glycerol-3-phosphate acyltransferase 1, mitochondrial (GPAM)
3. LPA(i-14:0/0:0) + Isotetradecanoyl-CoA => Coenzyme A + PA(i-14:0/i-14:0); catalysed by 1-acyl-sn-glycerol-3-phosphate acyltransferase epsilon (AGPAT5)
4. PA(i-14:0/i-14:0) + Cytidine triphosphate => CDP-DG(i-14:0/i-14:0) + Pyrophosphate; catalysed by Phosphatidate cytidylyltransferase 2 (CDS2); EC 2.7.7.41
5. CDP-DG(i-14:0/i-14:0) + Glycerol 3-phosphate => Cytidine monophosphate + PGP(i-14:0/i-14:0); catalysed by CDP-diacylglycerol--glycerol-3-phosphate 3-phosphatidyltransferase, mitochondrial (PGS1); EC 2.7.8.5
6. PGP(i-14:0/i-14:0) + Water => PG(i-14:0/i-14:0) + Phosphate; catalysed by Phosphatidylglycerophosphatase and protein-tyrosine phosphatase 1 (PTPMT1)
7. CDP-DG(i-16:0/i-21:0) + PG(i-14:0/i-14:0) => Cytidine monophosphate + CL(i-14:0/i-14:0/i-16:0/i-21:0); catalysed by Cardiolipin synthase (CRLS1)

Linked pathways:
Glycolysis via Dihydroxyacetone phosphate

Proteins:
Phosphatidate cytidylyltransferase 2 (CDS2, O95674); Cardiolipin synthase (CRLS1, Q9UJA2); CDP-diacylglycerol--glycerol-3-phosphate 3-phosphatidyltransferase, mitochondrial (PGS1, Q32NB8); Glycerol-3-phosphate acyltransferase 1, mitochondrial (GPAM, Q9HCL2); Glycerol-3-phosphate dehydrogenase [NAD(+)], cytoplasmic (GPD1, P21695); Phosphatidylglycerophosphatase and protein-tyrosine phosphatase 1 (PTPMT1, Q8WUK0); 1-acyl-sn-glycerol-3-phosphate acyltransferase epsilon (AGPAT5, Q9NUQ2)

Metabolites:
CDP-DG(i-14:0/i-14:0); CDP-DG(i-16:0/i-21:0); CL(i-14:0/i-14:0/i-16:0/i-21:0); Coenzyme A; Cytidine monophosphate; Cytidine triphosphate; Dihydroxyacetone phosphate; Glycerol 3-phosphate; Hydrogen Ion; Isotetradecanoyl-CoA; LPA(i-14:0/0:0); NAD; NADH; PA(i-14:0/i-14:0); PG(i-14:0/i-14:0); PGP(i-14:0/i-14:0); Phosphate; Pyrophosphate; Water

References:
PMID 16678169, PMID 21173190, PMID 22409430, PMID 18238778, PMID 16460752, PMID 24549054, PMID 7772607, PMID 14702039, PMID 17974005